A KEGG organism pathway
Organism: Chryseobacterium sp. POL2 (Prokaryotes > Bacteria > Bacteroidota > Chryseobacterium)
Derived from the reference map by orthology, which does not show that the pathway is active here.
Only part of this genome's gene assignments is listed here.

Reactions
4-Fumarylacetoacetate => Fumarate + Acetoacetate. Acetoacetate + Fumarate <=> 4-Fumarylacetoacetate + H2O (R01364, EC 3.7.1.2). Catalysed by fumarylacetoacetase: fahA (G6R40_05270).
Phenylacetonitrile => Phenylacetic acid. Phenylacetonitrile + 2 H2O <=> Phenylacetic acid + Ammonia (R07855, EC 3.5.5.1). Catalysed by nitrilase: G6R40_11385.

This pathway is Styrene degradation - Chryseobacterium sp. POL2.
KEGG pathway chrp00643
Class: Metabolism > Xenobiotics biodegradation and metabolism
